One subsystem of Path2Models BMID000000140546, a genome-scale metabolic model of Desulfobacca acetoxidans (strain ATCC 700848 / DSM 11109 / ASRB2): 10 reactions and 12 genes.
The model assigns no subsystems; reactions are grouped by the KEGG pathway of their KEGG reaction, so a group may be only a fragment of its pathway. Arrows are two-way because the pipeline did not curate directions.

reaction | equation | compartment | EC | gene rule | PMID
L-cysteine:[ThiI] sulfurtransferase | L-cysteine zwitterion + [Enzyme]-cysteine <=> L-alanine zwitterion + [Enzyme]-S-sulfanylcysteine | intracellular | 2.8.1.7 | Desac_2071 | -
ATP:4-methyl-5-(2-hydroxyethyl)-thiazole 2-phosphotransferase | H(+) + ADP + 4-methyl-5-(2-phosphonatooxyethyl)thiazole(2-) <=> ATP + 5-(2-hydroxyethyl)-4-methylthiazole | intracellular | 2.7.1.50 | Desac_2577 or MetaCyc_GHK9_2621_MONOMER | -
ATP:4-amino-2-methyl-5-phosphomethylpyrimidine phosphotransferase | 2-Methyl-4-amino-5-hydroxymethylpyrimidine diphosphate + ADP <=> ATP + 4-amino-2-methyl-5-phosphonatomethylpyrimidine(2-) | intracellular | 2.7.4.7 | Desac_0182 or MetaCyc_GHK9_184_MONOMER | -
ATP:4-amino-5-hydroxymethyl-2-methylpyrimidine 5-phosphotransferase | H(+) + ADP + 4-amino-2-methyl-5-phosphonatomethylpyrimidine(2-) <=> ATP + 4-amino-5-hydroxymethyl-2-methylpyrimidine | intracellular | 2.7.1.49 | Desac_0182 or MetaCyc_GHK9_184_MONOMER | -
R03472 | 4-amino-5-hydroxymethyl-2-methylpyrimidine <=> 5-amino-1-(5-phosphonato-D-ribosyl)imidazol-3-ium | intracellular | - | Desac_2698 | -
2-methyl-4-amino-5-hydroxymethylpyrimidine-diphosphate:4-methyl-5-(2-phosphoethyl)-thiazole 2-methyl-4-aminopyridine-5-methenyltransferase | H(+) + 2-Methyl-4-amino-5-hydroxymethylpyrimidine diphosphate + 4-methyl-5-(2-phosphonatooxyethyl)thiazole(2-) <=> diphosphate(3-) + thiamine(1+) monophosphate(2-) | intracellular | 2.5.1.3 | Desac_2576 or MetaCyc_GHK9_2620_MONOMER | -
ATP:thiamin-phosphate phosphotransferase | ATP + thiamine(1+) monophosphate(2-) <=> ADP + Thiamine diphosphate | intracellular | 2.7.4.16 | Desac_0451 or MetaCyc_GHK9_458_MONOMER | -
Thiamin diphosphate phosphohydrolase | H2O + Thiamine diphosphate <=> H(+) + thiamine(1+) monophosphate(2-) + phosphate | intracellular | 3.6.1.15 | Desac_0451 | -
1-Deoxy-D-xylulose-5-phosphate pyruvate-lyase (carboxylating) | H(+) + pyruvate + D-glyceraldehyde 3-phosphate <=> CO(2) + 1-deoxy-D-xylulose 5-phosphate(2-) | intracellular | 2.2.1.7 | Desac_0689 or MetaCyc_GHK9_700_MONOMER | -
2-(2-carboxy-4-methylthiazol-5-yl)ethyl phosphate isomerase | 2-(2-carboxy-4-methylthiazol-5-yl)ethyl phosphate <=> (R,Z)- 2-(2-carboxy-4-methylthiazol-5(2H)-ylidene)ethyl phosphate | intracellular | 5.3.99.10 | - | -

Genes: Desac_0451, MetaCyc_GHK9_458_MONOMER, Desac_2071, Desac_2698, Desac_2577, MetaCyc_GHK9_2621_MONOMER, Desac_0182, MetaCyc_GHK9_184_MONOMER, Desac_2576, MetaCyc_GHK9_2620_MONOMER, Desac_0689, MetaCyc_GHK9_700_MONOMER

Subsystem: Thiamine metabolism